# Cardiolipin Biosynthesis CL(18:1(9Z)/22:5(4Z,7Z,10Z,13Z,16Z)/18:0/18:4(6Z,9Z,12Z,15Z)) (SMP0215959, PW217652)

Organism: Homo sapiens
Category: Metabolite Pathway / Metabolic

## Reactions among these elements
1. Dihydroxyacetone phosphate + NADH => Glycerol 3-phosphate + NAD; catalysed by Glycerol-3-phosphate dehydrogenase [NAD(+)], cytoplasmic (GPD1)
2. Oleoyl-CoA + Glycerol 3-phosphate => Coenzyme A + LysoPA(18:1(9Z)/0:0); catalysed by Glycerol-3-phosphate acyltransferase (GPAM), glycerol-3-phosphate acyltransferase
3. LysoPA(18:1(9Z)/0:0) + Osbondoyl-CoA => PA(18:1(9Z)/22:5(4Z,7Z,10Z,13Z,16Z)) + Coenzyme A; catalysed by 1-Acyl-sn-glycerol-3-phosphate acyltransferase epsilon (AGPAT5)
4. Cytidine triphosphate + PA(18:1(9Z)/22:5(4Z,7Z,10Z,13Z,16Z)) => Pyrophosphate + CDP-DG(18:1(9Z)/22:5(4Z,7Z,10Z,13Z,16Z)); catalysed by Phosphatidate cytidylyltransferase 2 (CDS2)
5. CDP-DG(18:1(9Z)/22:5(4Z,7Z,10Z,13Z,16Z)) + Glycerol 3-phosphate => PGP(18:1(9Z)/22:5(4Z,7Z,10Z,13Z,16Z)) + Cytidine monophosphate; catalysed by CDP-diacylglycerol--glycerol-3-phosphate 3-phosphatidyltransferase, mitochondrial (PGS1)

## Proteins
Glycerol-3-phosphate dehydrogenase [NAD(+)], cytoplasmic (GPD1, P21695); 1-Acyl-sn-glycerol-3-phosphate acyltransferase epsilon (AGPAT5, Q9NUQ2); Phosphatidate cytidylyltransferase 2 (CDS2, O95674); CDP-diacylglycerol--glycerol-3-phosphate 3-phosphatidyltransferase, mitochondrial (PGS1, Q32NB8); Phosphatidylglycerophosphatase and protein-tyrosine phosphatase 1 (PTPMT1, Q8WUK0); Cardiolipin synthase (CRLS1, Q9UJA2); Glycerol-3-phosphate acyltransferase

## Genes in the diagram
GPAM

## Metabolites
CDP-DG(18:1(9Z)/22:5(4Z,7Z,10Z,13Z,16Z)); Coenzyme A; Cytidine monophosphate; Cytidine triphosphate; Dihydroxyacetone phosphate; Glycerol 3-phosphate; Hydrogen Ion; LysoPA(18:1(9Z)/0:0); NAD; NADH; Oleoyl-CoA; Osbondoyl-CoA; PA(18:1(9Z)/22:5(4Z,7Z,10Z,13Z,16Z)); PG(16:0/16:0); PGP(18:1(9Z)/22:5(4Z,7Z,10Z,13Z,16Z)); Phosphate; Pyrophosphate; Water

## Description
Cardiolipin (CL) is an important component of the inner mitochondrial membrane where it constitutes about 20% of the total lipid composition. It is essential for the optimal function of numerous enzymes that are involved in mitochondrial energy metabolism (Wikipedia). Cardiolipin biosynthesis occurs mainly in the mitochondria, but there also exists an alternative synthesis route for CDP-diacylglycerol that takes place in the endoplasmic reticulum. This second route may supplement this pathway. All membrane-localized enzymes are coloured dark green in the image. First, dihydroxyacetone phosphate (or glycerone phosphate) from glycolysis is used by the cytosolic enzyme glycerol-3-phosphate dehydrogenase [NAD(+)] to synthesize sn-glycerol 3-phosphate. Second, the mitochondrial outer membrane enzyme glycerol-3-phosphate acyltransferase esterifies an acyl-group to the sn-1 position of sn-glycerol 3-phosphate to form 1-acyl-sn-glycerol 3-phosphate (lysophosphatidic acid or LPA). Third, the enzyme 1-acyl-sn-glycerol-3-phosphate acyltransferase converts LPA into phosphatidic acid (PA or 1,2-diacyl-sn-glycerol 3-phosphate) by esterifying an acyl-group to the sn-2 position of the glycerol backbone. PA is then transferred to the inner mitochondrial membrane to continue cardiolipin synthesis. Fourth, magnesium-dependent phosphatidate cytidylyltransferase catalyzes the conversion of PA into CDP-diacylglycerol. Fifth, CDP-diacylglycerol--glycerol-3-phosphate 3-phosphatidyltransferase synthesizes phosphatidylglycerophosphate (PGP). Sixth, phosphatidylglycerophosphatase and protein-tyrosine phosphatase dephosphorylates PGP to form phosphatidylglycerol (PG). Last, cardiolipin synthase catalyzes the synthesis of cardiolipin by transferring a phosphatidyl group from a second CDP-diacylglycerol to PG. It requires a divalent metal cation cofactor.

## References
PMID 16678169, PMID 21173190, PMID 22409430, PMID 18238778, PMID 24549054, PMID 7772607, PMID 14702039, PMID 17974005